A KEGG organism pathway
Organism: Sphingomonas psychrotolerans (Prokaryotes > Bacteria > Alphaproteobacteria > Sphingomonas) (part 1 of 3)
Projected from a reference pathway through KEGG orthologs, so not all of it need apply to this organism.

## Reaction sequence 1
1. Pyruvate <=> (S)-2-Acetolactate. (S)-2-Acetolactate + CO2 <=> 2 Pyruvate (R00226, EC 2.2.1.6). Catalysed by acetolactate synthase I/II/III large subunit: CVN68_01045, CVN68_01805, CVN68_20985; acetolactate synthase I/III small subunit: CVN68_01040.
2. (S)-2-Acetolactate <=> 3-Hydroxy-3-methyl-2-oxobutanoic acid (R05071, EC 1.1.1.86). Catalysed by ketol-acid reductoisomerase: CVN68_01035.
3. 3-Hydroxy-3-methyl-2-oxobutanoic acid <=> (R)-2,3-Dihydroxy-3-methylbutanoate. (R)-2,3-Dihydroxy-3-methylbutanoate + NADP+ <=> 3-Hydroxy-3-methyl-2-oxobutanoic acid + NADPH + H+ (R04440, EC 1.1.1.86). Catalysed by ketol-acid reductoisomerase: CVN68_01035.
  Alternative to steps 2-3: (S)-2-Acetolactate => (R)-2,3-Dihydroxy-3-methylbutanoate. (R)-2,3-Dihydroxy-3-methylbutanoate + NADP+ <=> (S)-2-Acetolactate + NADPH + H+ (R04439, EC 1.1.1.86). Catalysed by ketol-acid reductoisomerase: CVN68_01035.
4. (R)-2,3-Dihydroxy-3-methylbutanoate <=> 3-Methyl-2-oxobutanoic acid. (R)-2,3-Dihydroxy-3-methylbutanoate <=> 3-Methyl-2-oxobutanoic acid + H2O (R04441, EC 4.2.1.9). Catalysed by dihydroxy-acid dehydratase: ilvD (CVN68_03905).
5. 3-Methyl-2-oxobutanoic acid <=> L-Valine. L-Valine + 2-Oxoglutarate <=> 3-Methyl-2-oxobutanoic acid + L-Glutamate (R01214, EC 2.6.1.42). Catalysed by branched-chain amino acid aminotransferase: CVN68_20325.
6. New starting compound: 2-Oxobutanoate <=> (S)-2-Aceto-2-hydroxybutanoate. Pyruvate + 2-Oxobutanoate <=> (S)-2-Aceto-2-hydroxybutanoate + CO2 (R08648, EC 2.2.1.6). Catalysed by acetolactate synthase I/II/III large subunit: CVN68_01045, CVN68_01805, CVN68_20985; acetolactate synthase I/III small subunit: CVN68_01040.
7. (S)-2-Aceto-2-hydroxybutanoate <=> (R)-3-Hydroxy-3-methyl-2-oxopentanoate (R05069, EC 1.1.1.86). Catalysed by ketol-acid reductoisomerase: CVN68_01035.
8. (R)-3-Hydroxy-3-methyl-2-oxopentanoate <=> (R)-2,3-Dihydroxy-3-methylpentanoate. (R)-2,3-Dihydroxy-3-methylpentanoate + NADP+ <=> (R)-3-Hydroxy-3-methyl-2-oxopentanoate + NADPH + H+ (R05068, EC 1.1.1.86). Catalysed by ketol-acid reductoisomerase: CVN68_01035.
9. (R)-2,3-Dihydroxy-3-methylpentanoate <=> (S)-3-Methyl-2-oxopentanoic acid. (R)-2,3-Dihydroxy-3-methylpentanoate <=> (S)-3-Methyl-2-oxopentanoic acid + H2O (R05070, EC 4.2.1.9). Catalysed by dihydroxy-acid dehydratase: ilvD.
10. (S)-3-Methyl-2-oxopentanoic acid <=> L-Isoleucine. L-Isoleucine + 2-Oxoglutarate <=> (S)-3-Methyl-2-oxopentanoic acid + L-Glutamate (R02199, EC 2.6.1.42). Catalysed by branched-chain amino acid aminotransferase: CVN68_20325.

## Reaction sequence 2
1. 5-Phospho-alpha-D-ribose 1-diphosphate <=> 1-(5-Phospho-D-ribosyl)-ATP. 1-(5-Phospho-D-ribosyl)-ATP + Diphosphate <=> ATP + 5-Phospho-alpha-D-ribose 1-diphosphate (R01071, EC 2.4.2.17). Catalysed by ATP phosphoribosyltransferase: CVN68_11270; ATP phosphoribosyltransferase regulatory subunit: CVN68_13405.
2. 1-(5-Phospho-D-ribosyl)-ATP <=> Phosphoribosyl-AMP. 1-(5-Phospho-D-ribosyl)-ATP + H2O <=> Phosphoribosyl-AMP + Diphosphate (R04035, EC 3.6.1.31). Catalysed by phosphoribosyl-ATP pyrophosphohydrolase: CVN68_18430.
3. Phosphoribosyl-AMP <=> 5-(5-Phospho-D-ribosylaminoformimino)-1-(5-phosphoribosyl)-imidazole-4-carboxamide. Phosphoribosyl-AMP + H2O <=> 5-(5-Phospho-D-ribosylaminoformimino)-1-(5-phosphoribosyl)-imidazole-4-carboxamide (R04037, EC 3.5.4.19). Catalysed by phosphoribosyl-AMP cyclohydrolase: CVN68_04855.
4. 5-(5-Phospho-D-ribosylaminoformimino)-1-(5-phosphoribosyl)-imidazole-4-carboxamide <=> N-(5'-Phospho-D-1'-ribulosylformimino)-5-amino-1-(5''-phospho-D-ribosyl)-4-imidazolecarboxamide (R04640, EC 5.3.1.16). Catalysed by phosphoribosylformimino-5-aminoimidazole carboxamide ribotide isomerase: hisA (CVN68_18450).
5. N-(5'-Phospho-D-1'-ribulosylformimino)-5-amino-1-(5''-phospho-D-ribosyl)-4-imidazolecarboxamide <=> D-erythro-1-(Imidazol-4-yl)glycerol 3-phosphate. N-(5'-Phospho-D-1'-ribulosylformimino)-5-amino-1-(5''-phospho-D-ribosyl)-4-imidazolecarboxamide + L-Glutamine <=> D-erythro-1-(Imidazol-4-yl)glycerol 3-phosphate + 1-(5'-Phosphoribosyl)-5-amino-4-imidazolecarboxamide + L-Glutamate (R04558, EC 4.3.2.10). Catalysed by imidazole glycerol-phosphate synthase subunit HisF: CVN68_18440; imidazole glycerol-phosphate synthase subunit HisH: CVN68_18455.
6. D-erythro-1-(Imidazol-4-yl)glycerol 3-phosphate <=> 3-(Imidazol-4-yl)-2-oxopropyl phosphate. D-erythro-1-(Imidazol-4-yl)glycerol 3-phosphate <=> 3-(Imidazol-4-yl)-2-oxopropyl phosphate + H2O (R03457, EC 4.2.1.19). Catalysed by imidazoleglycerol-phosphate dehydratase: CVN68_18465.
7. 3-(Imidazol-4-yl)-2-oxopropyl phosphate <=> L-Histidinol phosphate. L-Histidinol phosphate + 2-Oxoglutarate <=> 3-(Imidazol-4-yl)-2-oxopropyl phosphate + L-Glutamate (R03243, EC 2.6.1.9). Catalysed by histidinol-phosphate aminotransferase: CVN68_14630.
8. L-Histidinol phosphate <=> L-Histidinol. L-Histidinol phosphate + H2O <=> L-Histidinol + Orthophosphate (R03013, EC 3.1.3.15). Catalysed by histidinol-phosphatase: hisN (CVN68_13845).
9. L-Histidinol <=> L-Histidinal. L-Histidinol + NAD+ <=> L-Histidinal + NADH + H+ (R03012, EC 1.1.1.23). Catalysed by histidinol dehydrogenase: hisD (CVN68_11265).
10. L-Histidinal <=> L-Histidine. L-Histidinal + H2O + NAD+ <=> L-Histidine + NADH + H+ (R01163, EC 1.1.1.23). Catalysed by histidinol dehydrogenase: hisD.

## Reaction sequence 3
1. Chorismate <=> Anthranilate. Chorismate + Ammonia <=> Anthranilate + Pyruvate + H2O (R00985, EC 4.1.3.27). Catalysed by anthranilate synthase component I: trpE (CVN68_06305); anthranilate synthase component II: CVN68_06315. Alternatively: Chorismate + L-Glutamine <=> Anthranilate + Pyruvate + L-Glutamate (R00986, EC 4.1.3.27). Catalysed by anthranilate synthase component I: trpE; anthranilate synthase component II: CVN68_06315.
2. Anthranilate <=> N-(5-Phospho-D-ribosyl)anthranilate. N-(5-Phospho-D-ribosyl)anthranilate + Diphosphate <=> Anthranilate + 5-Phospho-alpha-D-ribose 1-diphosphate (R01073, EC 2.4.2.18). Catalysed by anthranilate phosphoribosyltransferase: trpD (CVN68_06340).
3. N-(5-Phospho-D-ribosyl)anthranilate <=> 1-(2-Carboxyphenylamino)-1-deoxy-D-ribulose 5-phosphate (R03509, EC 5.3.1.24). Catalysed by phosphoribosylanthranilate isomerase: CVN68_05050.
4. 1-(2-Carboxyphenylamino)-1-deoxy-D-ribulose 5-phosphate <=> Indoleglycerol phosphate. 1-(2-Carboxyphenylamino)-1-deoxy-D-ribulose 5-phosphate <=> Indoleglycerol phosphate + CO2 + H2O (R03508, EC 4.1.1.48). Catalysed by indole-3-glycerol phosphate synthase: CVN68_06345.
5. Indoleglycerol phosphate <=> L-Tryptophan. L-Serine + Indoleglycerol phosphate <=> L-Tryptophan + D-Glyceraldehyde 3-phosphate + H2O (R02722, EC 4.2.1.20). Catalysed by tryptophan synthase alpha chain: CVN68_05065; tryptophan synthase beta chain: trpB (CVN68_05055).

## Reaction sequence 4
1. Acetyl-CoA + Oxaloacetate <=> Citrate. Citrate + CoA <=> Acetyl-CoA + H2O + Oxaloacetate (R00351, EC 2.3.3.1). Catalysed by citrate synthase: gltA (CVN68_06380).
2. Citrate <=> cis-Aconitate. Citrate <=> cis-Aconitate + H2O (R01325, EC 4.2.1.3). Catalysed by aconitate hydratase A / 2-methylisocitrate dehydratase: acnA (CVN68_19640).
3. cis-Aconitate <=> Isocitrate. Isocitrate <=> cis-Aconitate + H2O (R01900, EC 4.2.1.3). Catalysed by aconitate hydratase A / 2-methylisocitrate dehydratase: acnA.
4. Isocitrate <=> Glyoxylate. Isocitrate <=> Succinate + Glyoxylate (R00479, EC 4.1.3.1). Catalysed by isocitrate/methylisocitrate lyase: CVN68_19575.
5. Acetyl-CoA + Glyoxylate <=> (S)-Malate. (S)-Malate + CoA <=> Acetyl-CoA + H2O + Glyoxylate (R00472, EC 2.3.3.9). Catalysed by malate synthase: CVN68_06685.
6. (S)-Malate <=> Oxaloacetate. (S)-Malate + NAD+ <=> Oxaloacetate + NADH + H+ (R00342, EC 1.1.1.37). Catalysed by malate dehydrogenase: mdh (CVN68_18095).

## Reaction sequence 5
1. L-Aspartate <=> 4-Phospho-L-aspartate. ATP + L-Aspartate <=> ADP + 4-Phospho-L-aspartate (R00480, EC 2.7.2.4). Catalysed by aspartate kinase: CVN68_12910.
2. 4-Phospho-L-aspartate <=> L-Aspartate 4-semialdehyde. L-Aspartate 4-semialdehyde + Orthophosphate + NADP+ <=> 4-Phospho-L-aspartate + NADPH + H+ (R02291, EC 1.2.1.11). Catalysed by aspartate-semialdehyde dehydrogenase: CVN68_01560.
3. L-Aspartate 4-semialdehyde <=> L-Homoserine. L-Homoserine + NAD+ <=> L-Aspartate 4-semialdehyde + NADH + H+ (R01773, EC 1.1.1.3). Catalysed by homoserine dehydrogenase: CVN68_12715. Alternatively: L-Homoserine + NADP+ <=> L-Aspartate 4-semialdehyde + NADPH + H+ (R01775, EC 1.1.1.3). Catalysed by homoserine dehydrogenase: CVN68_12715.
4. L-Homoserine <=> O-Phospho-L-homoserine. ATP + L-Homoserine <=> ADP + O-Phospho-L-homoserine (R01771, EC 2.7.1.39). Catalysed by homoserine kinase type II: thrB (CVN68_09590).
5. O-Phospho-L-homoserine <=> L-Threonine. O-Phospho-L-homoserine + H2O <=> L-Threonine + Orthophosphate (R01466, EC 4.2.3.1). Catalysed by threonine synthase: CVN68_15995, CVN68_19880.

## Reaction sequence 6 (genes listed for only part of it)
1. Geranylgeranyl diphosphate <=> Prephytoene diphosphate. 2 Geranylgeranyl diphosphate <=> Diphosphate + Prephytoene diphosphate (R02065, EC 2.5.1.32). Catalysed by 15-cis-phytoene synthase: CVN68_05180, CVN68_16190.
2. Prephytoene diphosphate <=> 15-cis-Phytoene. Prephytoene diphosphate <=> Diphosphate + 15-cis-Phytoene (R04218, EC 2.5.1.32). Catalysed by 15-cis-phytoene synthase: CVN68_05180, CVN68_16190.
3. 15-cis-Phytoene <=> 15,9'-dicis-Phytofluene. Reaction R09653. No gene is listed for this step.
4. 15,9'-dicis-Phytofluene <=> 9,15,9'-tricis-zeta-Carotene. Reaction R09654. No gene is listed for this step.
5. 9,15,9'-tricis-zeta-Carotene <=> 9,9'-dicis-zeta-Carotene. Reaction R09655. No gene is listed for this step.
6. 9,9'-dicis-zeta-Carotene <=> 7,9,9'-tricis-Neurosporene. Reaction R09656. No gene is listed for this step.
7. 7,9,9'-tricis-Neurosporene <=> 7,9,7',9'-tetracis-Lycopene. Reaction R09658. No gene is listed for this step.
8. 7,9,7',9'-tetracis-Lycopene <=> Lycopene. Reaction R07512. No gene is listed for this step.
9. From the product of step 2: 15-cis-Phytoene <=> all-trans-Phytofluene. 15-cis-Phytoene + Acceptor <=> all-trans-Phytofluene + Reduced acceptor (R09692, EC 1.3.99.28, 1.3.99.29, 1.3.99.31). Catalysed by phytoene desaturase: CVN68_16200.
10. all-trans-Phytofluene <=> all-trans-zeta-Carotene. all-trans-Phytofluene + Acceptor <=> all-trans-zeta-Carotene + Reduced acceptor (R04787, EC 1.3.99.28, 1.3.99.29, 1.3.99.31). Catalysed by phytoene desaturase: CVN68_16200.
11. all-trans-zeta-Carotene <=> all-trans-Neurosporene. all-trans-zeta-Carotene + Reduced acceptor + Oxygen <=> all-trans-Neurosporene + 2 H2O + Acceptor (R04798, EC 1.3.99.26, 1.3.99.28, 1.3.99.31). Catalysed by phytoene desaturase: CVN68_16200.
12. all-trans-Neurosporene <=> Lycopene. all-trans-Neurosporene + Reduced acceptor + Oxygen <=> Lycopene + Acceptor + 2 H2O (R04800, EC 1.3.99.26, 1.3.99.31). Catalysed by phytoene desaturase: CVN68_16200.

## Reaction sequence 7
1. 3-Methyl-2-oxobutanoic acid + Acetyl-CoA <=> alpha-Isopropylmalate. alpha-Isopropylmalate + CoA <=> Acetyl-CoA + 3-Methyl-2-oxobutanoic acid + H2O (R01213, EC 2.3.3.13). Catalysed by 2-isopropylmalate synthase: leuA (CVN68_00990).
2. alpha-Isopropylmalate <=> (2R,3S)-3-Isopropylmalate. alpha-Isopropylmalate <=> 2-Isopropylmaleate + H2O (R03968, EC 4.2.1.33). Catalysed by 3-isopropylmalate/(R)-2-methylmalate dehydratase large subunit: leuC (CVN68_21030); 3-isopropylmalate/(R)-2-methylmalate dehydratase small subunit: leuD (CVN68_21035). Then: (2R,3S)-3-Isopropylmalate <=> 2-Isopropylmaleate + H2O (R04001, EC 4.2.1.33). Catalysed by 3-isopropylmalate/(R)-2-methylmalate dehydratase large subunit: leuC; 3-isopropylmalate/(R)-2-methylmalate dehydratase small subunit: leuD.
3. (2R,3S)-3-Isopropylmalate => 4-Methyl-2-oxopentanoate. (2R,3S)-3-Isopropylmalate + NAD+ <=> (2S)-2-Isopropyl-3-oxosuccinate + NADH + H+ (R04426, EC 1.1.1.85). Catalysed by 3-isopropylmalate dehydrogenase: leuB (CVN68_10345). Then: 4-Methyl-2-oxopentanoate + CO2 <=> (2S)-2-Isopropyl-3-oxosuccinate (R01652). Non-enzymatic.

## Reaction sequence 8
1. Lycopene <=> gamma-Carotene (R05341, EC 5.5.1.19). Catalysed by lycopene beta-cyclase: crtY (CVN68_16205).
2. gamma-Carotene <=> beta-Carotene (R03824, EC 5.5.1.19). Catalysed by lycopene beta-cyclase: crtY.
3. beta-Carotene <=> beta-Cryptoxanthin. beta-Carotene + 2 Reduced ferredoxin + H+ + Oxygen <=> beta-Cryptoxanthin + 2 Oxidized ferredoxin + H2O (R07558, EC 1.14.15.24). Catalysed by beta-carotene 3-hydroxylase: CVN68_14915.
4. beta-Cryptoxanthin <=> Zeaxanthin. beta-Cryptoxanthin + 2 Reduced ferredoxin + H+ + Oxygen <=> Zeaxanthin + 2 Oxidized ferredoxin + H2O (R07559, EC 1.14.15.24). Catalysed by beta-carotene 3-hydroxylase: CVN68_14915.

## Reaction sequence 9
1. L-Serine <=> O-Acetyl-L-serine. L-Serine + Acetyl-CoA <=> O-Acetyl-L-serine + CoA (R00586, EC 2.3.1.30). Catalysed by serine O-acetyltransferase: CVN68_21240.
2. O-Acetyl-L-serine + Hydrogen sulfide <=> L-Cysteine. O-Acetyl-L-serine + Hydrogen sulfide <=> L-Cysteine + Acetate (R00897, EC 2.5.1.47). Catalysed by cysteine synthase: cysK (CVN68_04565), CVN68_08045.

## Reaction sequence 10 (genes listed for only part of it)
1. GTP <=> 2,5-Diamino-6-(5-phospho-D-ribosylamino)pyrimidin-4(3H)-one. GTP + 4 H2O <=> Formate + 2,5-Diamino-6-(5-phospho-D-ribosylamino)pyrimidin-4(3H)-one + 2 Orthophosphate (R00425, EC 3.5.4.25). Catalysed by GTP cyclohydrolase II: ribA (CVN68_15480); 3,4-dihydroxy 2-butanone 4-phosphate synthase / GTP cyclohydrolase II: ribB (CVN68_14710).
2. 2,5-Diamino-6-(5-phospho-D-ribosylamino)pyrimidin-4(3H)-one <=> 5-Amino-6-(5'-phosphoribosylamino)uracil. 2,5-Diamino-6-(5-phospho-D-ribosylamino)pyrimidin-4(3H)-one + H2O <=> 5-Amino-6-(5'-phosphoribosylamino)uracil + Ammonia (R03459, EC 3.5.4.26). Catalysed by diaminohydroxyphosphoribosylaminopyrimidine deaminase / 5-amino-6-(5-phosphoribosylamino)uracil reductase: ribD (CVN68_14720).
3. 5-Amino-6-(5'-phosphoribosylamino)uracil <=> 5-Amino-6-(5'-phospho-D-ribitylamino)uracil. 5-Amino-6-(5'-phospho-D-ribitylamino)uracil + NADP+ <=> 5-Amino-6-(5'-phosphoribosylamino)uracil + NADPH + H+ (R03458, EC 1.1.1.193). Catalysed by diaminohydroxyphosphoribosylaminopyrimidine deaminase / 5-amino-6-(5-phosphoribosylamino)uracil reductase: ribD.
4. 5-Amino-6-(5'-phospho-D-ribitylamino)uracil <=> 5-Amino-6-(1-D-ribitylamino)uracil. Reaction R07280. No gene is listed for this step.
5. New starting compound: D-Ribulose 5-phosphate <=> L-3,4-Dihydroxybutan-2-one 4-phosphate. D-Ribulose 5-phosphate <=> L-3,4-Dihydroxybutan-2-one 4-phosphate + Formate (R07281, EC 4.1.99.12). Catalysed by 3,4-dihydroxy 2-butanone 4-phosphate synthase / GTP cyclohydrolase II: ribB.
6. 5-Amino-6-(1-D-ribitylamino)uracil + L-3,4-Dihydroxybutan-2-one 4-phosphate <=> 6,7-Dimethyl-8-(D-ribityl)lumazine. 5-Amino-6-(1-D-ribitylamino)uracil + L-3,4-Dihydroxybutan-2-one 4-phosphate <=> 6,7-Dimethyl-8-(D-ribityl)lumazine + 2 H2O + Orthophosphate (R04457, EC 2.5.1.78). Catalysed by 6,7-dimethyl-8-ribityllumazine synthase: CVN68_14705.
7. 6,7-Dimethyl-8-(D-ribityl)lumazine <=> Riboflavin. 2 6,7-Dimethyl-8-(D-ribityl)lumazine <=> Riboflavin + 5-Amino-6-(1-D-ribitylamino)uracil (R00066, EC 2.5.1.9). Catalysed by riboflavin synthase: CVN68_14715.
8. Riboflavin <=> FMN. ATP + Riboflavin <=> ADP + FMN (R00549, EC 2.7.1.26). Catalysed by riboflavin kinase / FMN adenylyltransferase: CVN68_12820.
9. FMN <=> FAD. ATP + FMN <=> Diphosphate + FAD (R00161, EC 2.7.7.2). Catalysed by riboflavin kinase / FMN adenylyltransferase: CVN68_12820.

## Reaction sequence 11 (genes listed for only part of it)
1. L-Glutamate <=> L-Glutamyl-tRNA(Glu). tRNA(Glu) + L-Glutamate + ATP <=> L-Glutamyl-tRNA(Glu) + Diphosphate + AMP (R05578, EC 6.1.1.17). Catalysed by glutamyl-tRNA synthetase: CVN68_06375, CVN68_14735.
2. L-Glutamyl-tRNA(Glu) <=> (S)-4-Amino-5-oxopentanoate. Reaction R04109. No gene is listed for this step.
3. (S)-4-Amino-5-oxopentanoate <=> 5-Aminolevulinate. Reaction R02272. No gene is listed for this step.
4. 5-Aminolevulinate <=> Porphobilinogen. 2 5-Aminolevulinate <=> Porphobilinogen + 2 H2O (R00036, EC 4.2.1.24). Catalysed by porphobilinogen synthase: CVN68_04740.
5. Porphobilinogen <=> Hydroxymethylbilane. 4 Porphobilinogen + H2O <=> Hydroxymethylbilane + 4 Ammonia (R00084, EC 2.5.1.61). Catalysed by hydroxymethylbilane synthase: CVN68_15385.
6. Hydroxymethylbilane <=> Uroporphyrinogen III. Hydroxymethylbilane <=> Uroporphyrinogen III + H2O (R03165, EC 4.2.1.75). Catalysed by uroporphyrinogen-III synthase: CVN68_15390.
7. Uroporphyrinogen III <=> Coproporphyrinogen III. Uroporphyrinogen III <=> Coproporphyrinogen III + 4 CO2 (R03197, EC 4.1.1.37). Catalysed by uroporphyrinogen decarboxylase: CVN68_15005.
8. Coproporphyrinogen III <=> Protoporphyrinogen IX. Coproporphyrinogen III + Oxygen <=> Protoporphyrinogen IX + 2 CO2 + 2 H2O (R03220, EC 1.3.3.3). Catalysed by coproporphyrinogen III oxidase: CVN68_10215. Alternatively: Coproporphyrinogen III + 2 S-Adenosyl-L-methionine <=> Protoporphyrinogen IX + 2 CO2 + 2 L-Methionine + 2 5'-Deoxyadenosine (R06895, EC 1.3.98.3). Catalysed by oxygen-independent coproporphyrinogen III oxidase: hemN (CVN68_17545).
9. Protoporphyrinogen IX => Protoporphyrin. Protoporphyrinogen IX + 3 Acceptor <=> Protoporphyrin + 3 Reduced acceptor (R12605, EC 1.3.99.-). Catalysed by protoporphyrinogen IX oxidase: CVN68_15010.
10. Protoporphyrin <=> Heme. Protoporphyrin + Fe2+ <=> Heme + 2 H+ (R00310, EC 4.98.1.1). Catalysed by protoporphyrin/coproporphyrin ferrochelatase: CVN68_18365.

## Reaction sequence 12 (genes listed for only part of it)
1. D-Glyceraldehyde 3-phosphate + Pyruvate <=> 1-Deoxy-D-xylulose 5-phosphate. Pyruvate + D-Glyceraldehyde 3-phosphate <=> 1-Deoxy-D-xylulose 5-phosphate + CO2 (R05636, EC 2.2.1.7). Catalysed by 1-deoxy-D-xylulose-5-phosphate synthase: CVN68_09985.
2. 1-Deoxy-D-xylulose 5-phosphate <=> 2-C-Methyl-D-erythritol 4-phosphate. 2-C-Methyl-D-erythritol 4-phosphate + NADP+ <=> 1-Deoxy-D-xylulose 5-phosphate + NADPH + H+ (R05688, EC 1.1.1.267). Catalysed by 1-deoxy-D-xylulose-5-phosphate reductoisomerase: CVN68_05325.
3. 2-C-Methyl-D-erythritol 4-phosphate <=> 4-(Cytidine 5'-diphospho)-2-C-methyl-D-erythritol. 2-C-Methyl-D-erythritol 4-phosphate + CTP <=> 4-(Cytidine 5'-diphospho)-2-C-methyl-D-erythritol + Diphosphate (R05633, EC 2.7.7.60). Catalysed by 2-C-methyl-D-erythritol 4-phosphate cytidylyltransferase / 2-C-methyl-D-erythritol 2,4-cyclodiphosphate synthase: ispDF (CVN68_04935).
4. 4-(Cytidine 5'-diphospho)-2-C-methyl-D-erythritol <=> 2-Phospho-4-(cytidine 5'-diphospho)-2-C-methyl-D-erythritol. 4-(Cytidine 5'-diphospho)-2-C-methyl-D-erythritol + ATP <=> 2-Phospho-4-(cytidine 5'-diphospho)-2-C-methyl-D-erythritol + ADP (R05634, EC 2.7.1.148). Catalysed by 4-diphosphocytidyl-2-C-methyl-D-erythritol kinase: CVN68_05430.
5. 2-Phospho-4-(cytidine 5'-diphospho)-2-C-methyl-D-erythritol <=> 2-C-Methyl-D-erythritol 2,4-cyclodiphosphate. 2-Phospho-4-(cytidine 5'-diphospho)-2-C-methyl-D-erythritol <=> 2-C-Methyl-D-erythritol 2,4-cyclodiphosphate + CMP (R05637, EC 4.6.1.12). Catalysed by 2-C-methyl-D-erythritol 4-phosphate cytidylyltransferase / 2-C-methyl-D-erythritol 2,4-cyclodiphosphate synthase: ispDF.
6. 2-C-Methyl-D-erythritol 2,4-cyclodiphosphate <=> 1-Hydroxy-2-methyl-2-butenyl 4-diphosphate. 2-C-Methyl-D-erythritol 2,4-cyclodiphosphate + 2 Reduced ferredoxin <=> 1-Hydroxy-2-methyl-2-butenyl 4-diphosphate + H2O + 2 Oxidized ferredoxin (R08689, EC 1.17.7.1). Catalysed by (E)-4-hydroxy-3-methylbut-2-enyl-diphosphate synthase: CVN68_18900. Alternatively: 1-Hydroxy-2-methyl-2-butenyl 4-diphosphate + H2O + Oxidized flavodoxin <=> 2-C-Methyl-D-erythritol 2,4-cyclodiphosphate + Reduced flavodoxin (R10859, EC 1.17.7.3). Catalysed by (E)-4-hydroxy-3-methylbut-2-enyl-diphosphate synthase: CVN68_18900.
7. 1-Hydroxy-2-methyl-2-butenyl 4-diphosphate <=> Isopentenyl diphosphate. 1-Hydroxy-2-methyl-2-butenyl 4-diphosphate + 2 Reduced ferredoxin + 2 H+ <=> Isopentenyl diphosphate + 2 Oxidized ferredoxin + H2O (R05884, EC 1.17.7.4). Catalysed by 4-hydroxy-3-methylbut-2-en-1-yl diphosphate reductase: CVN68_09585.
8. Isopentenyl diphosphate <=> Dimethylallyl diphosphate. Reaction R01123. No gene is listed for this step.

## Reaction sequence 13 (genes listed for only part of it)
1. Phosphoenolpyruvate + D-Erythrose 4-phosphate <=> 2-Dehydro-3-deoxy-D-arabino-heptonate 7-phosphate. Phosphoenolpyruvate + D-Erythrose 4-phosphate + H2O <=> 2-Dehydro-3-deoxy-D-arabino-heptonate 7-phosphate + Orthophosphate (R01826, EC 2.5.1.54). Catalysed by 3-deoxy-7-phosphoheptulonate synthase: CVN68_04650.
2. 2-Dehydro-3-deoxy-D-arabino-heptonate 7-phosphate <=> 3-Dehydroquinate. 2-Dehydro-3-deoxy-D-arabino-heptonate 7-phosphate <=> 3-Dehydroquinate + Orthophosphate (R03083, EC 4.2.3.4). Catalysed by 3-dehydroquinate synthase: CVN68_00660.
3. 3-Dehydroquinate <=> 3-Dehydroshikimate. 3-Dehydroquinate <=> 3-Dehydroshikimate + H2O (R03084, EC 4.2.1.10). Catalysed by 3-dehydroquinate dehydratase II: aroQ (CVN68_20945).
4. 3-Dehydroshikimate <=> Shikimate. Shikimate + NADP+ <=> 3-Dehydroshikimate + NADPH + H+ (R02413, EC 1.1.1.25). Catalysed by shikimate dehydrogenase: aroE (CVN68_14990).
5. Shikimate <=> Shikimate 3-phosphate. ATP + Shikimate <=> ADP + Shikimate 3-phosphate (R02412, EC 2.7.1.71). Catalysed by shikimate kinase: CVN68_00665.
6. Shikimate 3-phosphate <=> 5-O-(1-Carboxyvinyl)-3-phosphoshikimate. Phosphoenolpyruvate + Shikimate 3-phosphate <=> Orthophosphate + 5-O-(1-Carboxyvinyl)-3-phosphoshikimate (R03460, EC 2.5.1.19). Catalysed by 3-phosphoshikimate 1-carboxyvinyltransferase: aroA (CVN68_21155).
7. 5-O-(1-Carboxyvinyl)-3-phosphoshikimate <=> Chorismate. Reaction R01714. No gene is listed for this step.

## Reaction sequence 14 (genes listed for only part of it)
1. Chorismate <=> 4-Hydroxybenzoate. Reaction R01302. No gene is listed for this step.
2. 4-Hydroxybenzoate + all-trans-Polyprenyl diphosphate <=> 4-Hydroxy-3-polyprenylbenzoate. all-trans-Polyprenyl diphosphate + 4-Hydroxybenzoate <=> 4-Hydroxy-3-polyprenylbenzoate + Diphosphate (R05000, EC 2.5.1.39). Catalysed by 4-hydroxybenzoate polyprenyltransferase: CVN68_18985.
3. 4-Hydroxy-3-polyprenylbenzoate <=> 2-Polyprenylphenol. Reaction R04985. No gene is listed for this step.
4. 2-Polyprenylphenol <=> 2-Polyprenyl-6-hydroxyphenol. Reaction R08768. No gene is listed for this step.
5. 2-Polyprenyl-6-hydroxyphenol <=> 2-Polyprenyl-6-methoxyphenol. 2-Polyprenyl-6-hydroxyphenol + S-Adenosyl-L-methionine <=> 2-Polyprenyl-6-methoxyphenol + S-Adenosyl-L-homocysteine (R08769, EC 2.1.1.222). Catalysed by 2-polyprenyl-6-hydroxyphenyl methylase / 3-demethylubiquinone-9 3-methyltransferase: CVN68_12905.
6. 2-Polyprenyl-6-methoxyphenol <=> 2-Methoxy-6-all-trans-polyprenyl-1,4-benzoquinol. 2-Polyprenyl-6-methoxyphenol + Oxygen <=> 2-Methoxy-6-all-trans-polyprenyl-1,4-benzoquinol + H2O (R12658, EC 1.14.13.-). Catalysed by 2-octaprenyl-6-methoxyphenol hydroxylase: CVN68_15460.
7. 2-Methoxy-6-all-trans-polyprenyl-1,4-benzoquinol <=> 5-Methoxy-2-methyl-3-(all-trans-polyprenyl)benzene-1,4-diol. S-Adenosyl-L-methionine + 2-Methoxy-6-all-trans-polyprenyl-1,4-benzoquinol <=> S-Adenosyl-L-homocysteine + 5-Methoxy-2-methyl-3-(all-trans-polyprenyl)benzene-1,4-diol (R09737, EC 2.1.1.201). Catalysed by demethylmenaquinone methyltransferase / 2-methoxy-6-polyprenyl-1,4-benzoquinol methylase: ubiE (CVN68_22095).
8. 5-Methoxy-2-methyl-3-(all-trans-polyprenyl)benzene-1,4-diol <=> 3-Demethylubiquinol. 5-Methoxy-2-methyl-3-(all-trans-polyprenyl)benzene-1,4-diol + Reduced acceptor + Oxygen <=> 3-Demethylubiquinol + Acceptor + H2O (R12067, EC 1.14.99.60). Catalysed by 3-demethoxyubiquinol 3-hydroxylase: CVN68_03885, CVN68_13015.
9. 3-Demethylubiquinol <=> Ubiquinol. S-Adenosyl-L-methionine + 3-Demethylubiquinol <=> S-Adenosyl-L-homocysteine + Ubiquinol (R12657, EC 2.1.1.64). Catalysed by 2-polyprenyl-6-hydroxyphenyl methylase / 3-demethylubiquinone-9 3-methyltransferase: CVN68_12905.

## Reaction sequence 15 (genes listed for only part of it)
1. L-Glutamyl-tRNA(Glu) <=> (S)-4-Amino-5-oxopentanoate. Reaction R04109. No gene is listed for this step.
2. (S)-4-Amino-5-oxopentanoate <=> 5-Aminolevulinate. Reaction R02272. No gene is listed for this step.
3. 5-Aminolevulinate <=> Porphobilinogen. Reaction R00036 (CVN68_04740), as in step 4 of reaction sequence 11.
4. Porphobilinogen <=> Hydroxymethylbilane. Reaction R00084 (CVN68_15385), as in step 5 of reaction sequence 11.
5. Hydroxymethylbilane <=> Uroporphyrinogen III. Reaction R03165 (CVN68_15390), as in step 6 of reaction sequence 11.
6. Uroporphyrinogen III <=> Precorrin 2. 2 S-Adenosyl-L-methionine + Uroporphyrinogen III <=> 2 S-Adenosyl-L-homocysteine + Precorrin 2 (R03194, EC 2.1.1.107). Catalysed by uroporphyrin-III C-methyltransferase / precorrin-2 dehydrogenase / sirohydrochlorin ferrochelatase: CVN68_13890; uroporphyrin-III C-methyltransferase: cobA (CVN68_06530), cobA (CVN68_06790).
7. Precorrin 2 <=> Sirohydrochlorin. Precorrin 2 + NAD+ <=> Sirohydrochlorin + NADH + H+ (R03947, EC 1.3.1.76). Catalysed by uroporphyrin-III C-methyltransferase / precorrin-2 dehydrogenase / sirohydrochlorin ferrochelatase: CVN68_13890.
8. Sirohydrochlorin <=> Siroheme. Siroheme + 2 H+ <=> Fe2+ + Sirohydrochlorin (R02864, EC 4.99.1.4). Catalysed by uroporphyrin-III C-methyltransferase / precorrin-2 dehydrogenase / sirohydrochlorin ferrochelatase: CVN68_13890.

## Reaction sequence 16
1. L-Aspartate <=> 4-Phospho-L-aspartate. Reaction R00480 (CVN68_12910), as in step 1 of reaction sequence 5.
2. 4-Phospho-L-aspartate <=> L-Aspartate 4-semialdehyde. Reaction R02291 (CVN68_01560), as in step 2 of reaction sequence 5.

This pathway is Biosynthesis of secondary metabolites - Sphingomonas psychrotolerans.
KEGG pathway sphc01110
Class: Pathway map
